Achromobacter xylosoxidans GCA_042235685.1 (cristalzucsd/Achromobacter_xylosoxidans): Transport
Organism: Achromobacter xylosoxidans
40 reactions and 3 genes.
The model file names no subsystems; reactions are grouped by the subsystem or pathway that their identifiers have in BiGG, VMH, KEGG or MetaCyc, so a group may be only a fragment of its pathway.

reaction | equation | compartment | EC | gene rule | PMID
DsbA protein reoxidation reaction (aerobic) | Periplasmic protein disulfide isomerase I (reduced) [periplasm] + Ubiquinone-8 [cytoplasm] => Ubiquinol-8 [cytoplasm] + Periplasmic protein disulfide isomerase I (oxidized) [periplasm] | several | - | G_XHF47762__46__1 and G_XHF45546__46__1 | -
gg4abut transport via diffusion | Gamma-glutamyl-gamma aminobutyric acid [extracellular] <=> Gamma-glutamyl-gamma aminobutyric acid [periplasm] | several | - | - | -
gg4abut transport via diffusion | Gamma-glutamyl-gamma aminobutyric acid [periplasm] <=> Gamma-glutamyl-gamma aminobutyric acid [cytoplasm] | several | - | - | -
acglu transport via diffusion | N-Acetyl-L-glutamate [extracellular] <=> N-Acetyl-L-glutamate [periplasm] | several | - | - | -
acglu transport via diffusion | N-Acetyl-L-glutamate [periplasm] <=> N-Acetyl-L-glutamate [cytoplasm] | several | - | - | -
glu__D transport via diffusion | D-Glutamate [extracellular] <=> D-Glutamate [periplasm] | several | - | - | -
glu__D transport via diffusion | D-Glutamate [periplasm] <=> D-Glutamate [cytoplasm] | several | - | - | -
Hydroxylamine transport via diffusion | Hydroxylamine [extracellular] => Hydroxylamine [periplasm] | several | - | - | -
Hydroxylamine transport via diffusion | Hydroxylamine [periplasm] => Hydroxylamine [cytoplasm] | several | - | - | -
Dipeptide transport via ABC system gly asp | ATP [cytoplasm] + H2O [cytoplasm] + Gly asp L [extracellular] => H+ [cytoplasm] + ADP [cytoplasm] + Phosphate [cytoplasm] + Gly asp L [periplasm] | several | - | - | -
Dipeptide transport via diffusion | Gly asp L [periplasm] => Gly asp L [cytoplasm] | several | - | - | -
Dipeptide transport via ABC system gly glu | ATP [cytoplasm] + H2O [cytoplasm] + Gly glu L [extracellular] => H+ [cytoplasm] + ADP [cytoplasm] + Phosphate [cytoplasm] + Gly glu L [periplasm] | several | - | - | -
Dipeptide transport via diffusion | Gly glu L [periplasm] => Gly glu L [cytoplasm] | several | - | - | -
Dipeptide transport via ABC system ala gly | ATP [cytoplasm] + H2O [cytoplasm] + L alanylglycine [extracellular] => H+ [cytoplasm] + ADP [cytoplasm] + Phosphate [cytoplasm] + L alanylglycine [periplasm] | several | - | - | -
L_alagly transport via diffusion | L alanylglycine [periplasm] => L alanylglycine [cytoplasm] | several | - | - | -
Dipeptide transport via ABC system gly pro L | ATP [cytoplasm] + H2O [cytoplasm] + Gly pro L [extracellular] => H+ [cytoplasm] + ADP [cytoplasm] + Phosphate [cytoplasm] + Gly pro L [periplasm] | several | - | - | -
gly_pro__L transport via diffusion | Gly pro L [periplasm] => Gly pro L [cytoplasm] | several | - | - | -
Dipeptide transport via ABC system ala asp | ATP [cytoplasm] + H2O [cytoplasm] + Ala L asp L [extracellular] => H+ [cytoplasm] + ADP [cytoplasm] + Phosphate [cytoplasm] + Ala L asp L [periplasm] | several | - | - | -
ala_L_asp__L transport via diffusion | Ala L asp L [periplasm] => Ala L asp L [cytoplasm] | several | - | - | -
Dipeptide transport via ABC system ala gln | ATP [cytoplasm] + H2O [cytoplasm] + Ala Gln [extracellular] => H+ [cytoplasm] + ADP [cytoplasm] + Phosphate [cytoplasm] + Ala Gln [periplasm] | several | - | - | -
ala_L_gln__L transport via diffusion | Ala Gln [periplasm] => Ala Gln [cytoplasm] | several | - | - | -
Dipeptide transport via ABC system ala glu | ATP [cytoplasm] + H2O [cytoplasm] + Ala L glu L [extracellular] => H+ [cytoplasm] + ADP [cytoplasm] + Phosphate [cytoplasm] + Ala L glu L [periplasm] | several | - | - | -
ala_L_glu__L transport via diffusion | Ala L glu L [periplasm] => Ala L glu L [cytoplasm] | several | - | - | -
Dipeptide transport via ABC system ala his | ATP [cytoplasm] + H2O [cytoplasm] + Ala His [extracellular] => H+ [cytoplasm] + ADP [cytoplasm] + Phosphate [cytoplasm] + Ala His [periplasm] | several | - | - | -
ala_L_his__L transport via diffusion | Ala His [periplasm] => Ala His [cytoplasm] | several | - | - | -
Dipeptide transport via ABC system ala leu | ATP [cytoplasm] + H2O [cytoplasm] + Ala Leu [extracellular] => H+ [cytoplasm] + ADP [cytoplasm] + Phosphate [cytoplasm] + Ala Leu [periplasm] | several | - | - | -
ala_L_leu__L transport via diffusion | Ala Leu [periplasm] => Ala Leu [cytoplasm] | several | - | - | -
Dipeptide transport via ABC system ala thr | ATP [cytoplasm] + H2O [cytoplasm] + Ala L Thr L [extracellular] => H+ [cytoplasm] + ADP [cytoplasm] + Phosphate [cytoplasm] + Ala L Thr L [periplasm] | several | - | - | -
ala_L_Thr__L transport via diffusion | Ala L Thr L [periplasm] => Ala L Thr L [cytoplasm] | several | - | - | -
Dipeptide transport via ABC system gly asn | ATP [cytoplasm] + H2O [cytoplasm] + Gly asn L [extracellular] => H+ [cytoplasm] + ADP [cytoplasm] + Phosphate [cytoplasm] + Gly asn L [periplasm] | several | - | - | -
gly_asn__L transport via diffusion | Gly asn L [periplasm] => Gly asn L [cytoplasm] | several | - | - | -
Dipeptide transport via ABC system gly gln | ATP [cytoplasm] + H2O [cytoplasm] + Gly Gln [extracellular] => H+ [cytoplasm] + ADP [cytoplasm] + Phosphate [cytoplasm] + Gly Gln [periplasm] | several | - | - | -
gly_gln__L transport via diffusion | Gly Gln [periplasm] => Gly Gln [cytoplasm] | several | - | - | -
Dipeptide transport via ABC system gly met | ATP [cytoplasm] + H2O [cytoplasm] + Gly Met [extracellular] => H+ [cytoplasm] + ADP [cytoplasm] + Phosphate [cytoplasm] + Gly Met [periplasm] | several | - | - | -
gly_met__L transport via diffusion | Gly Met [periplasm] => Gly Met [cytoplasm] | several | - | - | -
Dipeptide transport via ABC system met ala | ATP [cytoplasm] + H2O [cytoplasm] + Met L ala L [extracellular] => H+ [cytoplasm] + ADP [cytoplasm] + Phosphate [cytoplasm] + Met L ala L [periplasm] | several | - | - | -
met_L_ala__L transport via diffusion | Met L ala L [periplasm] => Met L ala L [cytoplasm] | several | - | - | -
Ammonia monooxygenase | 2 H+ [cytoplasm] + Ammonium [periplasm] + Ubiquinol-8 [cytoplasm] + O2 [periplasm] => H2O [periplasm] + 3 H+ [periplasm] + Ubiquinone-8 [cytoplasm] + Hydroxylamine [periplasm] | several | - | G_XHF45397__46__1 | -
Cytochrome bc1 complex III | 2 H+ [cytoplasm] + Ubiquinol-8 [cytoplasm] + 2 oxidized cytochrome c [periplasm] => 4 H+ [periplasm] + Ubiquinone-8 [cytoplasm] + 2 reduced cytochrome c [periplasm] | several | - | - | -
Cytochrome c oxidase terminal oxidase | 4 H+ [cytoplasm] + 0.5 O2 [cytoplasm] + 2 reduced cytochrome c [periplasm] => 2 H+ [periplasm] + H2O [cytoplasm] + 2 oxidized cytochrome c [periplasm] | several | - | - | -